reconC (resendislab/Modeling_Heterogeneity_Cancer_Metabolism_MICOM): Inositol phosphate metabolism
Organism: Homo sapiens
10 reactions and 32 genes.

1. phosphatidylinositol-4,5-bisphosphate 5-phosphatase, EC 3.1.3.36
   H2O + 1-phosphatidyl-1D-myo-inositol 4,5-bisphosphate → phosphate + 1-phosphatidyl-1D-myo-inositol 4-phosphate(3-) + 5 H+  (cytoplasm)
   Genes: SYNJ1 [HGNC:11503] or SYNJ2 [HGNC:11504] or INPP5E [HGNC:21474] or INPP5B [HGNC:6077] or OCRL [HGNC:8108]
   Evidence: PMID 10764818, 12915445, 7721860, 7761412

2. phosphatidylinositol-4-phosphate 4-phosphatase
   H2O + 1-phosphatidyl-1D-myo-inositol 4-phosphate(3-) → phosphate + 1-phosphatidyl-1D-myo-inositol(1-)  (cytoplasm)
   Evidence: PMID 2425833

3. phosphatidylinositol-4,5-bisphosphate 5-phosphatase, nuclear, EC 3.1.3.36
   H2O + 1-phosphatidyl-1D-myo-inositol 4,5-bisphosphate → 1-phosphatidyl-1D-myo-inositol 4-phosphate(3-) + phosphate + 5 H+  (nucleus)
   Evidence: PMID 12728269

4. phosphatidylinositol 4,5-bisphosphate phospholipase C, EC 3.1.4.11
   H2O + 1-phosphatidyl-1D-myo-inositol 4,5-bisphosphate → 6 H+ + diglyceride + 1D-myo-inositol 1,4,5-trisphosphate(6-)  (cytoplasm)
   Genes: PLCB1 [HGNC:15917] or PLCE1 [HGNC:17175] or PLCZ1 [HGNC:19218] or PLCXD2 [HGNC:26462] or PLCH2 [HGNC:29037] or PLCH1 [HGNC:29185] or PLCB2 [HGNC:9055] or PLCB3 [HGNC:9056] or PLCB4 [HGNC:9059] or PLCD1 [HGNC:9060] or PLCD3 [HGNC:9061] or PLCD4 [HGNC:9062] or PLCL1 [HGNC:9063] or PLCG1 [HGNC:9065] or PLCG2 [HGNC:9066]
   Evidence: PMID 10702670, 10702683, 10760467, 11022047, 11022048, 11118617, 12117804, 12213492, 12416999, 13333955, 15140260, 1644792, 2167438, 7607669, 7612006, 7633416, 7789993, 7835906, 7849701, 7890667, 8530101, 9345909

5. inositol-1,4,5-trisphosphate 3-kinase, EC 2.7.1.127
   ATP(4-) + 1D-myo-inositol 1,4,5-trisphosphate(6-) → ADP(3-) + H+ + 1D-myo-inositol 1,3,4,5-tetrakisphosphate(8-)  (cytoplasm)
   Genes: ITPKC [HGNC:14897] or ITPKA [HGNC:6178] or ITPKB [HGNC:6179]
   Evidence: PMID 11085927, 1654894, 2906139

6. inositol-1,3,4,5-trisphosphate 5-phosphatase, EC 3.1.3.56
   H2O + 1D-myo-inositol 1,3,4,5-tetrakisphosphate(8-) → phosphate + 1D-myo-inositol 1,3,4-trisphosphate(6-)  (cytoplasm)
   Genes: SYNJ1 [HGNC:11503] or INPP5E [HGNC:21474] or INPP5A [HGNC:6076] or INPP5B [HGNC:6077] or INPP5D [HGNC:6079] or INPPL1 [HGNC:6080] or INPP5J [HGNC:8956]
   Evidence: PMID 10593988, 10764818, 15261714, 2906139, 7721860, 8006039, 8013665, 8530088, 8769125, 9428629, 9824312

7. inositol-1,3,4-trisphosphate 4-phosphatase, EC 3.1.3.66
   H2O + 1D-myo-inositol 1,3,4-trisphosphate(6-) → phosphate + myo-inositol 1,3-bisphosphate  (cytoplasm)
   Evidence: PMID 2906139

8. inositol-1,3-bisphosphate 3-phosphatase, EC 3.1.3.64
   H2O + myo-inositol 1,3-bisphosphate → phosphate + 1D-myo-inositol 1-phosphate(2-)  (cytoplasm)
   Evidence: PMID 2906139

9. myo-inositol 1-phosphatase, EC 3.1.3.25
   H2O + 1D-myo-inositol 1-phosphate(2-) → phosphate + myo-inositol  (cytoplasm)
   Genes: IMPA1 [HGNC:6050] or IMPA2 [HGNC:6051] or MTMR1 [HGNC:7449] or MTMR2 [HGNC:7450]
   Evidence: PMID 1377913, 2906139, 9322233

10. inositol oxygenase, EC 1.13.99.1
   dioxygen + myo-inositol → H2O + H+ + D-glucuronate  (cytoplasm)
   Genes: MIOX [HGNC:14522]
   Evidence: PMID 15504367